AGORA2 Escherichia coli 179100: Reactions with no subsystem
Organism: Escherichia coli 179100
39 reactions and 18 genes.

1. ATP synthase (four protons for one ATP), periplasmatic
   ADP [cytosol] + 4 proton [periplasm] + hydrogenphosphate [cytosol] → ATP [cytosol] + Water [cytosol] + 3 proton [cytosol]

2. cytochrome oxidase bd (ubiquinol-8: 2 protons), periplasmatic
   2 proton [cytosol] + 0.5 O2 [cytosol] + Ubiquinol-8 [cytosol] → Water [cytosol] + 2 proton [periplasm] + Ubiquinone-8 [cytosol]

3. formate dehydrogenase (quinone-8: 2 protons), periplasmatic
   Formate [cytosol] + 3 proton [cytosol] + Ubiquinone-8 [cytosol] → Carbon dioxide [cytosol] + 2 proton [periplasm] + Ubiquinol-8 [cytosol]

4. FMNH2-dependent monooxygenase, EC 1.14.14.5
   Reduced FMN + Isethionic acid + O2 → FMN + glycolaldehyde + Water + proton + Sulfite  (cytosol)
   Genes: EC179100_RS19075 or WP_000055996.1

5. FMNH2-dependent monooxygenase (methanesulfonate), EC 1.14.14.34, 1.14.14.5, 1.14.14.
   Reduced FMN + methanesulfonate + O2 → formaldehyde + FMN + Water + proton + Sulfite  (cytosol)
   Genes: EC179100_RS19075 or WP_000055996.1

6. FMNH2-dependent monooxygenase (ethanesulfonate)
   ethanesulfonate + Reduced FMN + O2 → Acetaldehyde + FMN + Water + proton + Sulfite  (cytosol)
   Genes: EC179100_RS19075 or WP_000055996.1

7. FMNH2-dependent monooxygenase (butanesulfonate), EC 1.14.14.5
   butanesulfonate + Reduced FMN + O2 → Butanal + FMN + Water + proton + Sulfite  (cytosol)
   Genes: WP_000055996.1 or EC179100_RS19075

8. FMN-dependent monooxygenase (hexanesulfonate)
   Reduced FMN + hexanesulfonate + O2 → FMN + Water + proton + hexanal + Sulfite  (cytosol)
   Genes: WP_000055996.1 or EC179100_RS19075

9. FMNH2-dependent monooxygenase (sulfoacetate)
   Reduced FMN + O2 + sulfoacetate → FMN + glyoxylate + Water + proton + Sulfite  (cytosol)
   Genes: EC179100_RS19075 or WP_000055996.1

10. Fe2 NAD oxidoreductase
   2 Fe2+ + proton + Nicotinamide adenine dinucleotide ⇌ 2 Fe3+ + Nicotinamide adenine dinucleotide - reduced  (cytosol)
   Genes: EC179100_RS20125

11. bio1
   0.0079397 10-Formyltetrahydrofolate + 0.0079397 2-Demethylmenaquinone 8 + 0.0079397 5-Methyltetrahydrofolate + 0.0079397 acyl carrier protein + 0.0018061 Peptidoglycan polymer (n subunits) + 0.0079397 Adenosylcobalamin + 0.26756 L-alanine + 0.0079397 S-Adenosyl-L-methionine + 0.1934 L-arginine + 0.14833 L-asparagine + 0.14833 L-aspartate + 41.2914 ATP + 0.0079397 calcium(2+) + 0.0079397 Chloride + 0.0085871 cardiolipin (tetraoctadecanoyl, n-C18:0) + 0.0085871 cardiolipin (14-methyl-hexadecanoyl, anteiso-C17) + 0.0085871 cardiolipin (15-methyl-hexadecanoyl, iso-C17) + 0.0079397 Coenzyme A + 0.0079397 Co2+ + 0.025039 core oligosaccharide lipid A + 0.026124 CTP + 0.0079397 Cu2+ + 0.056954 L-cysteine + 0.013275 dATP + 0.013598 dCTP + 0.013598 dGTP + DNA replication + 0.013275 dTTP + 0.0079397 Flavin adenine dinucleotide oxidized + 0.0079397 Fe2+ + 0.0079397 Fe3+ + 0.261 L-glutamine + 0.261 L-glutamate + 0.40933 Glycine + 0.0079397 Reduced glutathione + 0.042403 GTP + 41.257 proton + 0.081948 L-histidine + 0.27043 L-isoleucine + 0.0079397 potassium + 0.02504 KDO(2)-lipid IV(A) with laurate + 0.34746 L-leucine + 0.3237 L-lysine + 0.1135 L-methionine + 0.0079397 magnesium + 0.0079397 Mn2+ + 0.0079397 Menaquinone 8 + 0.0079397 Nicotinamide adenine dinucleotide + 0.0079397 Nicotinamide adenine dinucleotide phosphate + 0.0085871 phosphatidylethanolamine (dioctadecanoyl, n-C18:0) + 0.0085871 Phosphatidylethanolamine (14-methyl-hexadecanoyl, anteiso-C17) + 0.0085871 Phosphatidylethanolamine (15-methyl-hexadecanoyl, iso-C17) + 0.0085871 Phosphatidylglycerol (dioctadecanoyl, n-C18:0) + 0.0085871 Phosphatidylglycerol (14-methyl-hexadecanoyl, anteiso-C17) + 0.0085871 Phosphatidylglycerol (15-methyl-hexadecanoyl, iso-C17) + 0.17619 L-phenylalanine + 0.0079397 Protoheme + 0.16103 L-proline + Protein biosynthesis + 0.0079397 Putrescine + 0.0079397 Pyridoxal 5-phosphate + 0.0079397 Ubiquinone-8 + 0.0079397 Riboflavin + RNA transcription + 0.21675 L-serine + 0.0079397 Siroheme + 0.0079397 sulfate + 0.0079397 Spermidine + 0.0079397 5,6,7,8-Tetrahydrofolate + 0.0079397 Thiamine diphosphate + 0.18684 L-threonine + 0.054496 L-tryptophan + 0.11104 L-tyrosine + 0.0018061 Undecaprenyl diphosphate + 0.028225 UTP + 0.30772 L-valine + 0.0079397 Zinc → 0.0072242 Peptidoglycan polymer (n-1 subunits) + 41.257 ADP + 0.0079397 apoprotein + Produced biomass + 0.0079397 Cobinamide + 0.0079397 5,6-Dimethylbenzimidazole + 45.354 Water + 41.2491 hydrogenphosphate + 0.18489 Diphosphate  (cytosol)

12. flavin reductase (NAD), EC 1.5.1.36, 1.5.1.41
   proton + Nicotinamide adenine dinucleotide - reduced + Riboflavin → Nicotinamide adenine dinucleotide + Reduced riboflavin  (cytosol)
   Genes: EC179100_RS21960

13. frdo, EC 1.18.1.2
   Reduced ferredoxin + Nicotinamide adenine dinucleotide phosphate → Oxidized ferredoxin + proton + Nicotinamide adenine dinucleotide phosphate - reduced  (cytosol)
   Genes: EC179100_RS04125 or WP_001287005.1 or WP_000796320.1

14. hydrogen:ferredoxin oxidoreductase, EC 1.12.7.2
   Reduced ferredoxin → Oxidized ferredoxin + Hydrogen  (cytosol)

15. hydrogenase (ubiquinone-8: 2 protons), periplasmatic
   Hydrogen [cytosol] + 2 proton [cytosol] + Ubiquinone-8 [cytosol] → 2 proton [periplasm] + Ubiquinol-8 [cytosol]

16. Hydrogenase (menaquinone8: 2 protons), periplasmatic
   Hydrogen [cytosol] + 2 proton [cytosol] + Menaquinone 8 [cytosol] → 2 proton [periplasm] + Menaquinol 8 [cytosol]

17. Cytochrome oxidase, proton pump (Menaquinol), periplasmatic
   4 proton [cytosol] + Menaquinol 8 [cytosol] + 0.5 O2 [cytosol] → Water [cytosol] + 4 proton [periplasm] + Menaquinone 8 [cytosol]

18. NADH dehydrogenase (menaquinone-8 & 0 protons), EC 1.6.5.3
   proton + Menaquinone 8 + Nicotinamide adenine dinucleotide - reduced → Menaquinol 8 + Nicotinamide adenine dinucleotide  (cytosol)
   Genes: EC179100_RS18245 or WP_000211045.1

19. cytochrome oxidase bd (menaquinol-8: 2 protons), periplasmatic
   2 proton [cytosol] + Menaquinol 8 [cytosol] + 0.5 O2 [cytosol] → Water [cytosol] + 2 proton [periplasm] + Menaquinone 8 [cytosol]

20. Dimethyl sulfoxide reductase (Menaquinol 8), EC 1.8.5.3
   Dimethyl sulfoxide + Menaquinol 8 → Dimethyl sulfide + Water + Menaquinone 8  (cytosol)
   Genes: EC179100_RS19280 and EC179100_RS19285 and EC179100_RS19290

21. Dimethyl sulfoxide reductase (Menaquinol), periplasmatic
   Dimethyl sulfoxide [periplasm] + Menaquinol 8 [cytosol] → Dimethyl sulfide [periplasm] + Water [periplasm] + Menaquinone 8 [cytosol]

22. Ammonia-forming cytochrome c nitrite reductase, periplasmic (Menaquinol), periplasmatic
   2 proton [periplasm] + 3 Menaquinol 8 [cytosol] + Nitrite [periplasm] → 2 Water [periplasm] + 3 Menaquinone 8 [cytosol] + Ammonium [periplasm]

23. Nitrate reductase (Menaquinol-8), periplasmatic
   2 proton [cytosol] + Menaquinol 8 [cytosol] + Nitrate [cytosol] → Water [cytosol] + 2 proton [periplasm] + Menaquinone 8 [cytosol] + Nitrite [cytosol]

24. Cytochrome c nitrite reductase, EC 1.7.2.2
   6 Ferricytochrome c + 2 Water + Ammonium ⇌ 6 Ferrocytochrome C + 8 proton + Nitrite  (cytosol)
   Genes: EC179100_RS03285

25. Respiratory nitrate reductase, periplasmic (Menaquinol), periplasmatic
   Menaquinol 8 [cytosol] + Nitrate [periplasm] → Water [periplasm] + Menaquinone 8 [cytosol] + Nitrite [periplasm]

26. Ammonia-forming cytochrome c nitrite reductase, periplasmic (Ubiquinol), periplasmatic
   2 proton [periplasm] + Nitrite [periplasm] + 3 Ubiquinol-8 [cytosol] → 2 Water [periplasm] + Ammonium [periplasm] + 3 Ubiquinone-8 [cytosol]

27. Trimethylamine N-oxide reductase (menaquinol 8), EC 1.6.6.9
   proton + Menaquinol 8 + Trimethylamine N-oxide → Water + Menaquinone 8 + trimethylamine  (cytosol)
   Genes: EC179100_RS19290 and EC179100_RS19280 and EC179100_RS19285

28. Trimethylamine N-oxide reductase menaquinol 8 (extracellular) irreversible, periplasmatic
   proton [periplasm] + Menaquinol 8 [cytosol] + Trimethylamine N-oxide [periplasm] → Water [periplasm] + Menaquinone 8 [cytosol] + trimethylamine [periplasm]

29. Trimethylamine N-oxide reductase demethylmenaquinol 8 (extracellular), periplasmatic
   2-Demethylmenaquinol 8 [cytosol] + proton [periplasm] + Trimethylamine N-oxide [periplasm] ⇌ 2-Demethylmenaquinone 8 [cytosol] + Water [periplasm] + trimethylamine [periplasm]

30. Hydrogenase (Demethylmenaquinone-8: 2 protons), EC 1.12.99.6
   2-Demethylmenaquinone 8 + Hydrogen → 2-Demethylmenaquinol 8  (cytosol)
   Genes: (EC179100_RS18885 or EC179100_RS08710) and (EC179100_RS08725 or EC179100_RS18880)

31. Dimethyl sulfoxide reductase (Demethylmenaquinol 8), EC 1.8.5.3
   2-Demethylmenaquinol 8 + Dimethyl sulfoxide → 2-Demethylmenaquinone 8 + Dimethyl sulfide + Water  (cytosol)
   Genes: EC179100_RS19280 and EC179100_RS19285 and EC179100_RS19290

32. NADH dehydrogenase (demethylmenaquinone-8 & 0 protons), EC 1.6.5.3
   2-Demethylmenaquinone 8 + proton + Nicotinamide adenine dinucleotide - reduced → 2-Demethylmenaquinol 8 + Nicotinamide adenine dinucleotide  (cytosol)
   Genes: WP_000211045.1 or EC179100_RS18245

33. Dimethyl sulfoxide reductase (2-demethylmenaquinone), periplasmatic
   2-Demethylmenaquinol 8 [cytosol] + Dimethyl sulfoxide [periplasm] → 2-Demethylmenaquinone 8 [cytosol] + Dimethyl sulfide [periplasm] + Water [periplasm]

34. Trimethylamine N-oxide reductase (demethylmenaquinol 8), EC 1.6.6.9
   2-Demethylmenaquinol 8 + proton + Trimethylamine N-oxide → 2-Demethylmenaquinone 8 + Water + trimethylamine  (cytosol)
   Genes: EC179100_RS19290 and EC179100_RS19280 and EC179100_RS19285

35. NADH dehydrogenase (ubiquinone-8 ), EC 1.6.5.3
   proton + Nicotinamide adenine dinucleotide - reduced + Ubiquinone-8 → Nicotinamide adenine dinucleotide + Ubiquinol-8  (cytosol)
   Genes: WP_000211045.1 or EC179100_RS18245

36. NADH dehydrogenase (ubiquinone-8 & 3.5 protons), periplasmatic
   4.5 proton [cytosol] + Nicotinamide adenine dinucleotide - reduced [cytosol] + Ubiquinone-8 [cytosol] → 3.5 proton [periplasm] + Nicotinamide adenine dinucleotide [cytosol] + Ubiquinol-8 [cytosol]

37. Nitrate reductase (Ubiquinol-8), periplasmatic
   2 proton [cytosol] + Nitrate [cytosol] + Ubiquinol-8 [cytosol] → Water [cytosol] + 2 proton [periplasm] + Nitrite [cytosol] + Ubiquinone-8 [cytosol]

38. Respiratory nitrate reductase, periplasmic (Ubiquinol), periplasmatic
   Nitrate [periplasm] + Ubiquinol-8 [cytosol] → Water [periplasm] + Nitrite [periplasm] + Ubiquinone-8 [cytosol]

39. sn-glycerol 3-phosphate:quinone oxidoreductase
   Glycerol 3-phosphate + Chinone ⇌ Dihydroxyacetone phosphate + Hydroquinone  (cytosol)
   Genes: WP_001504787.1

Genes: EC179100_RS19280, EC179100_RS19285, EC179100_RS19290, EC179100_RS19075, WP_000055996.1, EC179100_RS20125, EC179100_RS21960, EC179100_RS04125, WP_001287005.1, WP_000796320.1, EC179100_RS18885, EC179100_RS08710, EC179100_RS08725, EC179100_RS18880, EC179100_RS18245, WP_000211045.1, EC179100_RS03285, WP_001504787.1